Skeletal Muscle ['T1(81436)'] (ACabbia/tissueModels-distance): Transport, Mitochondrial
Organism: an organism or community that the file does not name
155 reactions and 27 genes.
The model file names no subsystems; reactions are grouped by the subsystem or pathway that their identifiers have in BiGG, VMH, KEGG or MetaCyc, so a group may be only a fragment of its pathway.

1. Biosynthesis of steroids Enzyme catalyzed (r1146)
   4alpha-methylzymosterol + S-adenosyl-L-homocysteine + proton <-> S-adenosyl-L-methionine + zymosterol  (endoplasmic reticulum)

2. 10-Formyltetrahydrofolate mitochondrial transport via diffusion (10FTHFtm)
   10-formyltetrahydrofolate(2-) [cytoplasm] <-> 10-formyltetrahydrofolate(2-) [mitochondrion]

3. 3-amino-isobutyrate transport, mitochondrial (3AIBtm)
   (S)-3-aminoisobutyric acid [mitochondrion] -> (S)-3-aminoisobutyric acid [cytoplasm]

4. 3-Methyl-2-oxopentanoate mitochondrial transport via proton symport (3MOPt2im)
   3-methyl-2-oxovalerate [cytoplasm] + proton [cytoplasm] -> 3-methyl-2-oxovalerate [mitochondrion] + proton [mitochondrion]

5. 4-aminobutanoate mitochondrial transport via diffusion (4ABUTtm)
   gamma-aminobutyric acid [cytoplasm] <-> gamma-aminobutyric acid [mitochondrion]

6. 4-methyl-2-oxopentanoate mitochondrial transport  via proton symport (4MOPt2im)
   4-methyl-2-oxopentanoate [cytoplasm] + proton [cytoplasm] -> 4-methyl-2-oxopentanoate [mitochondrion] + proton [mitochondrion]

7. Aminoacetone transport (mitochondrial) (AACTtm)
   ammonioacetone [mitochondrion] -> ammonioacetone [cytoplasm]

8. Acetoacetate mitochondrial transport via H+ symport (ACACt2m)
   acetoacetate [cytoplasm] + proton [cytoplasm] -> acetoacetate [mitochondrion] + proton [mitochondrion]
   Genes: HGNC:10922

9. Active transport (r1464)
   acetoacetate [cytoplasm] + pyruvate [mitochondrion] <-> acetoacetate [mitochondrion] + pyruvate [cytoplasm]

10. pyruvate mitochondrial transport via proton symport (PYRt2m)
   proton [cytoplasm] + pyruvate [cytoplasm] -> proton [mitochondrion] + pyruvate [mitochondrion]
   Genes: HGNC:10922

11. acetaldehyde mitochondrial diffusion (ACALDtm)
   acetaldehyde [mitochondrion] <-> acetaldehyde [cytoplasm]

12. acetone mitochondrial transport via proton symport (ACETONEt2m)
   Acetone [cytoplasm] + proton [cytoplasm] -> Acetone [mitochondrion] + proton [mitochondrion]
   Genes: HGNC:10922

13. Free diffusion (r0927)
   Acetone [mitochondrion] <-> Acetone [extracellular space]

14. O-acetylcarnintine transport into mitochondria via diffusion (ACRNtm)
   O-acetyl-L-carnitine [cytoplasm] -> O-acetyl-L-carnitine [mitochondrion]
   Genes: HGNC:1421

15. acetate mitochondrial transport via proton symport (ACt2m)
   acetate [cytoplasm] + proton [cytoplasm] <-> acetate [mitochondrion] + proton [mitochondrion]

16. adenosine facilated transport in mitochondria (ADNtm)
   adenosine [cytoplasm] <-> adenosine [mitochondrion]
   Genes: HGNC:11003

17. S-Adenosyl-L-methionine reversible transport, mitochondrial (AMETt2m)
   S-adenosyl-L-homocysteine [mitochondrion] + S-adenosyl-L-methionine [cytoplasm] <-> S-adenosyl-L-homocysteine [cytoplasm] + S-adenosyl-L-methionine [mitochondrion]
   Genes: HGNC:20661

18. arginine mitochondrial transport via ornithine carrier (ARGtm)
   L-argininium(1+) [cytoplasm] + proton [mitochondrion] <-> L-argininium(1+) [mitochondrion] + proton [cytoplasm]
   Genes: HGNC:10985 or HGNC:22921

19. L-asparagine transport, mitochondrial (ASNtm)
   L-asparagine [cytoplasm] -> L-asparagine [mitochondrion]

20. Beta-alanine reversible mitochondrial transport (diffusion) (BALAtmr)
   beta-alanine [cytoplasm] <-> beta-alanine [mitochondrion]

21. (R)-3-Hydroxybutanoate mitochondrial transport via H+ symport (BHBtm)
   (R)-3-hydroxybutyrate [cytoplasm] + proton [cytoplasm] <-> (R)-3-hydroxybutyrate [mitochondrion] + proton [mitochondrion]

22. Biotin reversible transport via proton symport, mitochondria (BTNt2m)
   biotinate [cytoplasm] + proton [cytoplasm] <-> biotinate [mitochondrion] + proton [mitochondrion]
   Genes: HGNC:10922

23. Butyrate mitochondrial transport via proton symport, reversible (BUTt2m)
   butyrate [cytoplasm] + proton [cytoplasm] <-> butyrate [mitochondrion] + proton [mitochondrion]
   Genes: HGNC:10922

24. intracellular transport (CDPDAGtm)
   CDP-diacylglycerol(2-) [cytoplasm] <-> CDP-diacylglycerol(2-) [mitochondrion]

25. choline transport via diffusion (cytosol to mitochondria) (CHLtm)
   choline [cytoplasm] <-> choline [mitochondrion]

26. cholesterol intracellular transport (CHSTEROLt2)
   cholesterol [endoplasmic reticulum] <-> cholesterol [mitochondrion]

27. CO2 transport (diffusion), mitochondrial (CO2tm)
   carbon dioxide [cytoplasm] <-> carbon dioxide [mitochondrion]

28. cytidine facilated transport in mitochondria (CYTDtm)
   cytidine [cytoplasm] <-> cytidine [mitochondrion]
   Genes: HGNC:11003

29. lipid, flip-flop intracellular transport (DECDPtm)
   all trans Decaprenyl diphosphate [cytoplasm] <-> all trans Decaprenyl diphosphate [mitochondrion]

30. deoyguanosine transport in mitochondria (DGSNtm)
   2'-deoxyguanosine [cytoplasm] <-> 2'-deoxyguanosine [mitochondrion]

31. D-lactate transport, mitochondrial (D_LACtm)
   proton [cytoplasm] + (R)-lactate [cytoplasm] <-> proton [mitochondrion] + (R)-lactate [mitochondrion]
   Genes: HGNC:10922

32. dATP transport via ATP antiport (DNDPt2m)
   ATP(4-) [mitochondrion] + dATP(4-) [cytoplasm] -> ATP(4-) [cytoplasm] + dATP(4-) [mitochondrion]
   Genes: HGNC:14409

33. phosphatidylcholine flippase (PCFLOPm)
   ATP(4-) [cytoplasm] + water [cytoplasm] + phosphatidylcholine [mitochondrion] -> ADP(3-) [cytoplasm] + proton [cytoplasm] + phosphatidylcholine [cytoplasm] + hydrogenphosphate [cytoplasm]
   Genes: HGNC:13542

34. ADP/ATP transporter, mitochondrial (ATPtm), EC 2.7.4.6
   ADP(3-) [cytoplasm] + ATP(4-) [mitochondrion] -> ADP(3-) [mitochondrion] + ATP(4-) [cytoplasm]
   Genes: HGNC:10990 or HGNC:10991 or HGNC:10992

35. dADP transport via ADP antiport (DNDPt12m)
   ADP(3-) [mitochondrion] + dADP(3-) [cytoplasm] -> ADP(3-) [cytoplasm] + dADP(3-) [mitochondrion]
   Genes: HGNC:14409

36. dCDP transport via dADP antiport (DNDPt29m)
   dADP(3-) [mitochondrion] + dCDP(3-) [cytoplasm] -> dADP(3-) [cytoplasm] + dCDP(3-) [mitochondrion]

37. dADP transport via ATP antiport (DNDPt13m)
   ATP(4-) [mitochondrion] + dADP(3-) [cytoplasm] -> ATP(4-) [cytoplasm] + dADP(3-) [mitochondrion]
   Genes: HGNC:14409

38. phosphatidylethanolamine flippase (PEFLIPm)
   ATP(4-) [cytoplasm] + water [cytoplasm] + phosphatidylethanolamine [cytoplasm] -> ADP(3-) [cytoplasm] + proton [cytoplasm] + phosphatidylethanolamine [mitochondrion] + hydrogenphosphate [cytoplasm]
   Genes: HGNC:13531 or HGNC:13542

39. phosphatidylethanolamine scramblase (PE_HStm)
   phosphatidylethanolamine [cytoplasm] <-> phosphatidylethanolamine [mitochondrion]

40. phosphatidylserine flippase (PSFLIPm)
   ATP(4-) [cytoplasm] + water [cytoplasm] + phosphatidyl-L-serine(1-) [cytoplasm] -> ADP(3-) [cytoplasm] + proton [cytoplasm] + hydrogenphosphate [cytoplasm] + phosphatidyl-L-serine(1-) [mitochondrion]
   Genes: HGNC:13531 or HGNC:13542

41. dGDP transport via dADP antiport (DNDPt35m)
   dADP(3-) [mitochondrion] + dGDP(2-) [cytoplasm] -> dADP(3-) [cytoplasm] + dGDP(2-) [mitochondrion]

42. dADP transport via dUDP antiport (DNDPt8m)
   dADP(3-) [cytoplasm] + dUDP(3-) [mitochondrion] -> dADP(3-) [mitochondrion] + dUDP(3-) [cytoplasm]
   Genes: HGNC:14409

43. dUTP transport via dADP antiport (DNDPt40m)
   dADP(3-) [mitochondrion] + dUTP [cytoplasm] -> dADP(3-) [cytoplasm] + dUTP [mitochondrion]
   Genes: HGNC:14409

44. dADP transport via dTDP antiport (DNDPt9m)
   dADP(3-) [cytoplasm] + dTDP(3-) [mitochondrion] -> dADP(3-) [mitochondrion] + dTDP(3-) [cytoplasm]
   Genes: HGNC:14409

45. dTTP transport via dADP antiport (DNDPt49m)
   dADP(3-) [mitochondrion] + dTTP(4-) [cytoplasm] -> dADP(3-) [cytoplasm] + dTTP(4-) [mitochondrion]
   Genes: HGNC:14409

46. dCTP transport via dADP antiport (DNDPt54m)
   dADP(3-) [mitochondrion] + dCTP [cytoplasm] -> dADP(3-) [cytoplasm] + dCTP [mitochondrion]
   Genes: HGNC:14409

47. dGTP transport via dADP antiport (DNDPt59m)
   dADP(3-) [mitochondrion] + dGTP [cytoplasm] -> dADP(3-) [cytoplasm] + dGTP [mitochondrion]
   Genes: HGNC:14409

48. dATP transport via dADP antiport (DNDPt7m)
   dADP(3-) [mitochondrion] + dATP(4-) [cytoplasm] -> dADP(3-) [cytoplasm] + dATP(4-) [mitochondrion]
   Genes: HGNC:14409

49. dTDP transport via ATP antiport (DNDPt20m)
   ATP(4-) [mitochondrion] + dTDP(3-) [cytoplasm] -> ATP(4-) [cytoplasm] + dTDP(3-) [mitochondrion]
   Genes: HGNC:14409

50. dCDP transport via dTDP antiport (DNDPt27m)
   dCDP(3-) [cytoplasm] + dTDP(3-) [mitochondrion] -> dCDP(3-) [mitochondrion] + dTDP(3-) [cytoplasm]

51. dATP transport via dCDP antiport (DNDPt3m)
   dATP(4-) [cytoplasm] + dCDP(3-) [mitochondrion] -> dATP(4-) [mitochondrion] + dCDP(3-) [cytoplasm]
   Genes: HGNC:14409

52. dCDP transport via dUDP antiport (DNDPt26m)
   dCDP(3-) [cytoplasm] + dUDP(3-) [mitochondrion] -> dCDP(3-) [mitochondrion] + dUDP(3-) [cytoplasm]

53. dUTP transport via dCDP antiport (DNDPt41m)
   dCDP(3-) [mitochondrion] + dUTP [cytoplasm] -> dCDP(3-) [cytoplasm] + dUTP [mitochondrion]
   Genes: HGNC:14409

54. dCDP transport via ADP antiport (DNDPt30m)
   ADP(3-) [mitochondrion] + dCDP(3-) [cytoplasm] -> ADP(3-) [cytoplasm] + dCDP(3-) [mitochondrion]
   Genes: HGNC:14409

55. dTTP transport via dCDP antiport (DNDPt50m)
   dCDP(3-) [mitochondrion] + dTTP(4-) [cytoplasm] -> dCDP(3-) [cytoplasm] + dTTP(4-) [mitochondrion]
   Genes: HGNC:14409

56. dCDP transport via ATP antiport (DNDPt31m)
   ATP(4-) [mitochondrion] + dCDP(3-) [cytoplasm] -> ATP(4-) [cytoplasm] + dCDP(3-) [mitochondrion]
   Genes: HGNC:14409

57. dCTP transport via dCDP antiport (DNDPt51m)
   dCDP(3-) [mitochondrion] + dCTP [cytoplasm] -> dCDP(3-) [cytoplasm] + dCTP [mitochondrion]
   Genes: HGNC:14409

58. dGTP transport via dCDP antiport (DNDPt63m)
   dCDP(3-) [mitochondrion] + dGTP [cytoplasm] -> dCDP(3-) [cytoplasm] + dGTP [mitochondrion]
   Genes: HGNC:14409

59. dUDP transport via ADP antiport (DNDPt18m)
   ADP(3-) [mitochondrion] + dUDP(3-) [cytoplasm] -> ADP(3-) [cytoplasm] + dUDP(3-) [mitochondrion]
   Genes: HGNC:14409

60. dTDP transport via dUDP antiport (DNDPt22m)
   dTDP(3-) [cytoplasm] + dUDP(3-) [mitochondrion] -> dTDP(3-) [mitochondrion] + dUDP(3-) [cytoplasm]

61. dGDP transport via dTDP antiport (DNDPt34m)
   dGDP(2-) [cytoplasm] + dTDP(3-) [mitochondrion] -> dGDP(2-) [mitochondrion] + dTDP(3-) [cytoplasm]

62. dUTP transport via dGDP antiport (DNDPt39m)
   dGDP(2-) [mitochondrion] + dUTP [cytoplasm] -> dGDP(2-) [cytoplasm] + dUTP [mitochondrion]
   Genes: HGNC:14409

63. dGDP transport via ATP antiport (DNDPt32m)
   ATP(4-) [mitochondrion] + dGDP(2-) [cytoplasm] -> ATP(4-) [cytoplasm] + dGDP(2-) [mitochondrion]
   Genes: HGNC:14409

64. dTTP transport via dGDP antiport (DNDPt48m)
   dGDP(2-) [mitochondrion] + dTTP(4-) [cytoplasm] -> dGDP(2-) [cytoplasm] + dTTP(4-) [mitochondrion]
   Genes: HGNC:14409

65. dGDP transport via dUDP antiport (DNDPt33m)
   dGDP(2-) [cytoplasm] + dUDP(3-) [mitochondrion] -> dGDP(2-) [mitochondrion] + dUDP(3-) [cytoplasm]

66. dCTP transport via dGDP antiport (DNDPt53m)
   dCTP [cytoplasm] + dGDP(2-) [mitochondrion] -> dCTP [mitochondrion] + dGDP(2-) [cytoplasm]
   Genes: HGNC:14409

67. Mitochondrial Carrier (MC) TCDB:2.A.29.16.1 (r2425)
   ADP(3-) [mitochondrion] + dGDP(2-) [cytoplasm] -> ADP(3-) [cytoplasm] + dGDP(2-) [mitochondrion]
   Genes: HGNC:14409

68. dGTP transport via dGDP antiport (DNDPt62m)
   dGDP(2-) [mitochondrion] + dGTP [cytoplasm] -> dGDP(2-) [cytoplasm] + dGTP [mitochondrion]
   Genes: HGNC:14409

69. dATP transport via dGDP antiport (DNDPt6m)
   dATP(4-) [cytoplasm] + dGDP(2-) [mitochondrion] -> dATP(4-) [mitochondrion] + dGDP(2-) [cytoplasm]
   Genes: HGNC:14409

70. dUDP transport via ATP antiport (DNDPt19m)
   ATP(4-) [mitochondrion] + dUDP(3-) [cytoplasm] -> ATP(4-) [cytoplasm] + dUDP(3-) [mitochondrion]
   Genes: HGNC:14409

71. dUTP transport via dUDP antiport (DNDPt38m)
   dUDP(3-) [mitochondrion] + dUTP [cytoplasm] -> dUDP(3-) [cytoplasm] + dUTP [mitochondrion]
   Genes: HGNC:14409

72. dTTP transport via dUDP antiport (DNDPt46m)
   dTTP(4-) [cytoplasm] + dUDP(3-) [mitochondrion] -> dTTP(4-) [mitochondrion] + dUDP(3-) [cytoplasm]
   Genes: HGNC:14409

73. dATP transport via dUDP antiport (DNDPt4m)
   dATP(4-) [cytoplasm] + dUDP(3-) [mitochondrion] -> dATP(4-) [mitochondrion] + dUDP(3-) [cytoplasm]
   Genes: HGNC:14409

74. dCTP transport via dUDP antiport (DNDPt52m)
   dCTP [cytoplasm] + dUDP(3-) [mitochondrion] -> dCTP [mitochondrion] + dUDP(3-) [cytoplasm]
   Genes: HGNC:14409

75. dGTP transport via dUDP antiport (DNDPt60m)
   dGTP [cytoplasm] + dUDP(3-) [mitochondrion] -> dGTP [mitochondrion] + dUDP(3-) [cytoplasm]
   Genes: HGNC:14409

76. dTDP transport via ADP antiport (DNDPt21m)
   ADP(3-) [mitochondrion] + dTDP(3-) [cytoplasm] -> ADP(3-) [cytoplasm] + dTDP(3-) [mitochondrion]
   Genes: HGNC:14409

77. dUTP transport via dTDP antiport (DNDPt37m)
   dTDP(3-) [mitochondrion] + dUTP [cytoplasm] -> dTDP(3-) [cytoplasm] + dUTP [mitochondrion]
   Genes: HGNC:14409

78. dTTP transport via dTDP antiport (DNDPt47m)
   dTDP(3-) [mitochondrion] + dTTP(4-) [cytoplasm] -> dTDP(3-) [cytoplasm] + dTTP(4-) [mitochondrion]
   Genes: HGNC:14409

79. dATP transport via dTDP antiport (DNDPt5m)
   dATP(4-) [cytoplasm] + dTDP(3-) [mitochondrion] -> dATP(4-) [mitochondrion] + dTDP(3-) [cytoplasm]
   Genes: HGNC:14409

80. dGTP transport via dTDP antiport (DNDPt61m)
   dGTP [cytoplasm] + dTDP(3-) [mitochondrion] -> dGTP [mitochondrion] + dTDP(3-) [cytoplasm]
   Genes: HGNC:14409

81. dATP transport via ADP antiport (DNDPt1m)
   ADP(3-) [mitochondrion] + dATP(4-) [cytoplasm] -> ADP(3-) [cytoplasm] + dATP(4-) [mitochondrion]
   Genes: HGNC:14409

82. dUTP transport via ADP antiport (DNDPt42m)
   ADP(3-) [mitochondrion] + dUTP [cytoplasm] -> ADP(3-) [cytoplasm] + dUTP [mitochondrion]
   Genes: HGNC:14409

83. dTTP transport via ADP antiport (DNDPt45m)
   ADP(3-) [mitochondrion] + dTTP(4-) [cytoplasm] -> ADP(3-) [cytoplasm] + dTTP(4-) [mitochondrion]
   Genes: HGNC:14409

84. dCTP transport via ADP antiport (DNDPt55m)
   ADP(3-) [mitochondrion] + dCTP [cytoplasm] -> ADP(3-) [cytoplasm] + dCTP [mitochondrion]
   Genes: HGNC:14409

85. dGTP transport via ADP antiport (DNDPt58m)
   ADP(3-) [mitochondrion] + dGTP [cytoplasm] -> ADP(3-) [cytoplasm] + dGTP [mitochondrion]
   Genes: HGNC:14409

86. dUTP transport via ATP antiport (DNDPt43m)
   ATP(4-) [mitochondrion] + dUTP [cytoplasm] -> ATP(4-) [cytoplasm] + dUTP [mitochondrion]
   Genes: HGNC:14409

87. dTTP transport via ATP antiport (DNDPt44m)
   ATP(4-) [mitochondrion] + dTTP(4-) [cytoplasm] -> ATP(4-) [cytoplasm] + dTTP(4-) [mitochondrion]
   Genes: HGNC:14409

88. dCTP transport via ATP antiport (DNDPt56m)
   ATP(4-) [mitochondrion] + dCTP [cytoplasm] -> ATP(4-) [cytoplasm] + dCTP [mitochondrion]
   Genes: HGNC:14409

89. dGTP transport via ATP antiport (DNDPt57m)
   ATP(4-) [mitochondrion] + dGTP [cytoplasm] -> ATP(4-) [cytoplasm] + dGTP [mitochondrion]
   Genes: HGNC:14409

90. iron (II) transport (FE2tm)
   iron(2+) [cytoplasm] + proton [cytoplasm] -> iron(2+) [mitochondrion] + proton [mitochondrion]

91. Fumarate:sulfite antiport, mitochondrial (FUMSO3tm)
   fumarate(2-) [cytoplasm] + hydrogensulfite [mitochondrion] <-> fumarate(2-) [mitochondrion] + hydrogensulfite [cytoplasm]
   Genes: HGNC:10980

92. Fumarate:sulfate antiport, mitochondrial (FUMSO4tm)
   fumarate(2-) [cytoplasm] + sulfate [mitochondrion] <-> fumarate(2-) [mitochondrion] + sulfate [cytoplasm]
   Genes: HGNC:10980

93. fumarate transport, mitochondrial (FUMtm)
   fumarate(2-) [cytoplasm] + hydrogenphosphate [mitochondrion] <-> fumarate(2-) [mitochondrion] + hydrogenphosphate [cytoplasm]
   Genes: HGNC:10980

94. Mitochondrial Carrier (MC) TCDB:2.A.29.2.2 (r0822)
   fumarate(2-) [cytoplasm] + (S)-malate(2-) [mitochondrion] <-> fumarate(2-) [mitochondrion] + (S)-malate(2-) [cytoplasm]

95. alpha-ketoglutarate/malate transporter (AKGMALtm)
   2-oxoglutarate(2-) [mitochondrion] + (S)-malate(2-) [cytoplasm] <-> 2-oxoglutarate(2-) [cytoplasm] + (S)-malate(2-) [mitochondrion]
   Genes: HGNC:10980 or HGNC:10981

96. Mitochondrial Carrier (MC) TCDB:2.A.29.2.7 (r2419)
   2-oxoglutarate(2-) [cytoplasm] + hydrogenphosphate [mitochondrion] -> 2-oxoglutarate(2-) [mitochondrion] + hydrogenphosphate [cytoplasm]
   Genes: HGNC:10980

97. Mitochondrial Carrier (MC) TCDB:2.A.29.2.1 (r2520)
   2-oxoglutarate(2-) [mitochondrion] + glutathionate(1-) [cytoplasm] <-> 2-oxoglutarate(2-) [cytoplasm] + glutathionate(1-) [mitochondrion]
   Genes: HGNC:10981

98. Mitochondrial Carrier (MC) TCDB:2.A.29.2.7 (r0885)
   glutathionate(1-) [cytoplasm] + hydrogenphosphate [mitochondrion] <-> glutathionate(1-) [mitochondrion] + hydrogenphosphate [cytoplasm]
   Genes: HGNC:10980

99. Malate:sulfite antiport, mitochondrial (MALSO3tm)
   (S)-malate(2-) [cytoplasm] + hydrogensulfite [mitochondrion] <-> (S)-malate(2-) [mitochondrion] + hydrogensulfite [cytoplasm]
   Genes: HGNC:10980

100. Malate:sulfate antiport, mitochondrial (MALSO4tm)
   (S)-malate(2-) [cytoplasm] + sulfate [mitochondrion] <-> (S)-malate(2-) [mitochondrion] + sulfate [cytoplasm]
   Genes: HGNC:10980

101. malate transport, mitochondrial (MALtm)
   (S)-malate(2-) [cytoplasm] + hydrogenphosphate [mitochondrion] <-> (S)-malate(2-) [mitochondrion] + hydrogenphosphate [cytoplasm]
   Genes: HGNC:10980

102. Mitochondrial Carrier (MC) TCDB:2.A.29.2.2 (r0830)
   hydrogensulfite [mitochondrion] + succinate(2-) [cytoplasm] <-> hydrogensulfite [cytoplasm] + succinate(2-) [mitochondrion]
   Genes: HGNC:10980

103. Mitochondrial Carrier (MC) TCDB:2.A.29.2.2 (r0836)
   malonic acid [cytoplasm] + hydrogensulfite [mitochondrion] <-> malonic acid [mitochondrion] + hydrogensulfite [cytoplasm]
   Genes: HGNC:10980

104. Mitochondrial Carrier (MC) TCDB:2.A.29.2.2 (r0834)
   malonic acid [cytoplasm] + hydrogenphosphate [mitochondrion] <-> malonic acid [mitochondrion] + hydrogenphosphate [cytoplasm]
   Genes: HGNC:10980

105. L-glutamine transport via electroneutral transporter (GLNtm)
   L-glutamine [cytoplasm] -> L-glutamine [mitochondrion]

106. glycerol transport (GLYCtm)
   glycerol [cytoplasm] <-> glycerol [mitochondrion]

107. glycine passive transport to mitochondria (GLYtm)
   glycine [cytoplasm] <-> glycine [mitochondrion]

108. guanosine facilated transport in mitochondria (GSNtm)
   guanosine [cytoplasm] <-> guanosine [mitochondrion]
   Genes: HGNC:11003

109. hydrogen peroxide mitochondrial transport (H2O2tm)
   hydrogen peroxide [cytoplasm] -> hydrogen peroxide [mitochondrion]

110. H2O transport, mitochondrial (H2Otm)
   water [cytoplasm] <-> water [mitochondrion]
   Genes: HGNC:642

111. Hydroxymethylglutaryl-CoA reversible mitochondrial transport (HMGCOAtm)
   (3S)-3-hydroxy-3-methylglutaryl-CoA [cytoplasm] <-> (3S)-3-hydroxy-3-methylglutaryl-CoA [mitochondrion]

112. Uncoupling protein (Htm)
   proton [mitochondrial intermembrane space] -> proton [mitochondrion]
   Genes: HGNC:10984 or HGNC:12517 or HGNC:12518 or HGNC:12519 or HGNC:21065

113. inosine facilated transport in mitochondria (INStm)
   inosine [cytoplasm] <-> inosine [mitochondrion]
   Genes: HGNC:11003

114. N-acetyl-L-aspartate transport (mitochondria to cytosol) (NACASPtm)
   N-acetyl-L-aspartate(2-) [mitochondrion] -> N-acetyl-L-aspartate(2-) [cytoplasm]

115. superoxide anion transport via diffusion (mitochondria) (O2Stm)
   superoxide [cytoplasm] <-> superoxide [mitochondrion]

116. O2 transport (diffusion) (O2tm)
   dioxygen [cytoplasm] <-> dioxygen [mitochondrion]

117. octanoyl(n-C8:0)-CoA transport (OCCOAtm)
   octanoyl-CoA(4-) [cytoplasm] -> octanoyl-CoA(4-) [mitochondrion]

118. ornithine mitochondrial transport via proton antiport (ORNt3m)
   proton [cytoplasm] + ornithine [mitochondrion] -> proton [mitochondrion] + ornithine [cytoplasm]
   Genes: HGNC:10985 or HGNC:22921

119. Mitochondrial Carrier (MC) TCDB:2.A.29.19.1 (r0947)
   L-citrulline [cytoplasm] + ornithine [mitochondrion] <-> L-citrulline [mitochondrion] + ornithine [cytoplasm]
   Genes: HGNC:22921

120. citrulline mitochondrial transport via proton antiport (CITRtm)
   L-citrulline [mitochondrion] <-> L-citrulline [cytoplasm]
   Genes: HGNC:22921 or HGNC:10985

121. Heme transport to cytosol (PHEMEtm)
   ferroheme b [mitochondrion] <-> ferroheme b [cytoplasm]

122. phosphate transporter, mitochondrial (PIt2m)
   proton [cytoplasm] + hydrogenphosphate [cytoplasm] -> proton [mitochondrion] + hydrogenphosphate [mitochondrion]
   Genes: HGNC:10989

123. L-proline transport, mitochondrial (PROtm)
   L-proline [cytoplasm] <-> L-proline [mitochondrion]

124. Facilitated diffusion (r0911)
   L-glutamate(1-) [mitochondrion] + L-proline [cytoplasm] <-> L-glutamate(1-) [cytoplasm] + L-proline [mitochondrion]

125. aspartate-glutamate mitochondrial shuttle (ASPGLUm)
   L-aspartate(1-) [mitochondrion] + L-glutamate(1-) [cytoplasm] + proton [mitochondrial intermembrane space] -> L-aspartate(1-) [cytoplasm] + L-glutamate(1-) [mitochondrion] + proton [mitochondrion]
   Genes: HGNC:10982 or HGNC:10983

126. cysteinesulfinate-aspartate mitochondrial shuttle (3SALAASPm)
   3-sulfino-L-alanine(1-) [mitochondrion] + L-aspartate(1-) [cytoplasm] <-> 3-sulfino-L-alanine(1-) [cytoplasm] + L-aspartate(1-) [mitochondrion]
   Genes: HGNC:10982 or HGNC:10983

127. L-glutamate reversible transport via proton symport, mitochondrial (GLUt2m)
   L-glutamate(1-) [cytoplasm] + proton [cytoplasm] -> L-glutamate(1-) [mitochondrion] + proton [mitochondrion]
   Genes: HGNC:10982 or HGNC:10983 or HGNC:10988 or HGNC:19954

128. 5,6,7,8-Tetrahydrofolate transport, diffusion, mitochondrial (THFtm)
   (6S)-5,6,7,8-tetrahydrofolate(2-) [cytoplasm] <-> (6S)-5,6,7,8-tetrahydrofolate(2-) [mitochondrion]

129. thymd transport (THYMDtm)
   thymidine [cytoplasm] <-> thymidine [mitochondrion]
   Genes: HGNC:11003

130. uridine facilated transport in mitochondria (Uritm)
   uridine [cytoplasm] <-> uridine [mitochondrion]
   Genes: HGNC:11003

131. Valine reversible mitochondrial transport (VALt5m)
   L-valine [cytoplasm] <-> L-valine [mitochondrion]

132. 27 hydroxy cholesterol transport (XOL27OHtm)
   26-hydroxycholesterol [endoplasmic reticulum] <-> 26-hydroxycholesterol [mitochondrion]

133. lipid, flip-flop intracellular transport (XOLTRIOLtm)
   5beta-cholestane-3alpha,7alpha,12alpha-triol [cytoplasm] <-> 5beta-cholestane-3alpha,7alpha,12alpha-triol [mitochondrion]

134. Mitochondrial Carrier (MC) TCDB:2.A.29.21.1 (r0801)
   GDP(3-) [mitochondrion] + GTP(4-) [cytoplasm] <-> GDP(3-) [cytoplasm] + GTP(4-) [mitochondrion]
   Genes: HGNC:10992

135. Active transport (r0907)
   1,4-butanediammonium [mitochondrion] <-> 1,4-butanediammonium [cytoplasm]

136. Postulated transport reaction (r0926)
   3-phosphonato-D-glycerate(3-) [mitochondrion] -> 3-phosphonato-D-glycerate(3-) [cytoplasm]

137. Facilitated diffusion (r0950)
   dGMP(2-) [mitochondrion] -> dGMP(2-) [cytoplasm]

138. Facilitated diffusion (r0973)
   pantetheine [mitochondrion] <-> pantetheine [cytoplasm]

139. Postulated transport reaction (r1020)
   5beta-cholestane-3alpha,7alpha,26-triol [mitochondrion] <-> 5beta-cholestane-3alpha,7alpha,26-triol [cytoplasm]

140. Vesicular transport (r1078)
   L-tyrosine [cytoplasm] -> L-tyrosine [mitochondrion]

141. Facilitated diffusion (r1117)
   dTMP(2-) [cytoplasm] <-> dTMP(2-) [mitochondrion]

142. Mitochondrial Carrier (MC) TCDB:2.A.29.19.1 (r2403)
   proton [cytoplasm] + L-lysinium(1+) [cytoplasm] + ornithine [mitochondrion] -> proton [mitochondrion] + L-lysinium(1+) [mitochondrion] + ornithine [cytoplasm]
   Genes: HGNC:22921

143. Mitochondrial Carrier (MC) TCDB:2.A.29.19.1 (r2404)
   L-argininium(1+) [cytoplasm] + proton [cytoplasm] + ornithine [mitochondrion] -> L-argininium(1+) [mitochondrion] + proton [mitochondrion] + ornithine [cytoplasm]
   Genes: HGNC:22921

144. Major Facilitator(MFS) TCDB:2.A.1.4.7 (r2472)
   sn-glycerol 3-phosphate(2-) [cytoplasm] + hydrogenphosphate [mitochondrion] -> sn-glycerol 3-phosphate(2-) [mitochondrion] + hydrogenphosphate [cytoplasm]
   Genes: HGNC:11024

145. transport of bytyrylcarnitine into mitochondrial matrix (C4tmc)
   O-butanoylcarnitine [cytoplasm] <-> O-butanoylcarnitine [mitochondrion]
   Genes: HGNC:1421

146. transport of 3aib_D into mitochondria (3AIB_Dtm)
   (R)-3-aminoisobutyric acid [cytoplasm] <-> (R)-3-aminoisobutyric acid [mitochondrion]

147. diphopshate transporter, mitochondrial (PPItm)
   diphosphate(3-) [cytoplasm] <-> diphosphate(3-) [mitochondrion]

148. transport of ubiquinol into cytosol (q10h2tc)
   ubiquinol-10 [mitochondrion] <-> ubiquinol-10 [cytoplasm]

149. L-carnitine transport out of mitochondria via diffusion (CRNtim)
   (R)-carnitine [mitochondrion] -> (R)-carnitine [cytoplasm]
   Genes: HGNC:1421

150. Facilitated diffusion (r1005)
   O-malonylcarnitine [mitochondrion] + (R)-carnitine [cytoplasm] <-> O-malonylcarnitine [cytoplasm] + (R)-carnitine [mitochondrion]

151. Mitochondrial Carrier (MC) TCDB:2.A.29.8.3 (r2434)
   O-octanoyl-L-carnitine [cytoplasm] + (R)-carnitine [mitochondrion] -> O-octanoyl-L-carnitine [mitochondrion] + (R)-carnitine [cytoplasm]
   Genes: HGNC:1421

152. Mitochondrial Carrier (MC) TCDB:2.A.29.8.3 (r2437)
   (R)-carnitine [mitochondrion] + O-propanoylcarnitine [cytoplasm] -> (R)-carnitine [cytoplasm] + O-propanoylcarnitine [mitochondrion]
   Genes: HGNC:1421

153. Mitochondrial Carrier (MC) TCDB:2.A.29.8.3 (r2438)
   O-butanoylcarnitine [cytoplasm] + (R)-carnitine [mitochondrion] -> O-butanoylcarnitine [mitochondrion] + (R)-carnitine [cytoplasm]
   Genes: HGNC:1421

154. TCDB:2.A.1.13.5 TCDB:2.A.1.13.1 (r1155)
   2-oxobutanoate [cytoplasm] + proton [cytoplasm] -> 2-oxobutanoate [mitochondrion] + proton [mitochondrion]
   Genes: HGNC:10922 or HGNC:10928

155. TCDB:2.A.1.13.5 TCDB:2.A.1.13.1 (r1454)
   2-oxobutanoate [mitochondrion] + proton [cytoplasm] -> 2-oxobutanoate [cytoplasm] + proton [mitochondrion]
   Genes: HGNC:10922 or HGNC:10928

Genes: HGNC:10982, HGNC:10983, HGNC:10922, HGNC:1421, HGNC:11003, HGNC:10980, HGNC:10981, HGNC:20661, HGNC:10985, HGNC:22921, HGNC:10990, HGNC:10991, HGNC:10992, HGNC:14409, HGNC:10988, HGNC:19954, HGNC:642, HGNC:10984, HGNC:12517, HGNC:12518, HGNC:12519, HGNC:21065, HGNC:13542, HGNC:13531, HGNC:10989, HGNC:10928, HGNC:11024